A KEGG organism pathway
Organism: Bacillus amyloliquefaciens LL3 (Prokaryotes > Bacteria > Bacilli > Bacillus)
Projected from a reference pathway through KEGG orthologs, so not all of it need apply to this organism.

[Reaction sequence 1]
1. D-Ribulose 5-phosphate + Formaldehyde <=> D-arabino-Hex-3-ulose 6-phosphate (R05338, EC 4.1.2.43). Catalysed by 3-hexulose-6-phosphate synthase: hxlA (LL3_00318).
2. D-arabino-Hex-3-ulose 6-phosphate <=> D-Fructose 6-phosphate (R05339, EC 5.3.1.27). Catalysed by 6-phospho-3-hexuloisomerase: hxlB (LL3_00317).
3. D-Fructose 6-phosphate => D-Fructose 1,6-bisphosphate. ATP + D-Fructose 6-phosphate <=> ADP + D-Fructose 1,6-bisphosphate (R00756, EC 2.7.1.11). Catalysed by 6-phosphofructokinase 1: pfkA (LL3_03007).
4. D-Fructose 1,6-bisphosphate <=> D-Glyceraldehyde 3-phosphate. D-Fructose 1,6-bisphosphate <=> Glycerone phosphate + D-Glyceraldehyde 3-phosphate (R01068, EC 4.1.2.13). Catalysed by fructose-bisphosphate aldolase, class II: fbaA (LL3_03860).

[Reaction sequence 2]
1. 3-Phospho-D-glycerate => 3-Phosphonooxypyruvate. 3-Phospho-D-glycerate + NAD+ <=> 3-Phosphonooxypyruvate + NADH + H+ (R01513, EC 1.1.1.95). Catalysed by D-3-phosphoglycerate dehydrogenase / 2-oxoglutarate reductase: yoaD (LL3_02066), serA (LL3_02492).
2. 3-Phosphonooxypyruvate => O-Phospho-L-serine. O-Phospho-L-serine + 2-Oxoglutarate <=> 3-Phosphonooxypyruvate + L-Glutamate (R04173, EC 2.6.1.52). Catalysed by phosphoserine aminotransferase: serC (LL3_01092).
3. O-Phospho-L-serine => L-Serine. O-Phospho-L-serine + H2O <=> L-Serine + Orthophosphate (R00582, EC 3.1.3.3). Catalysed by phosphoserine phosphatase: ysaA (LL3_02981).

[Further reactions]
* Glycine => L-Serine. 5,10-Methylenetetrahydrofolate + Glycine + H2O <=> Tetrahydrofolate + L-Serine (R00945, EC 2.1.2.1). Catalysed by glycine hydroxymethyltransferase: glyA (LL3_03838).
* 2-Phospho-D-glycerate <=> Phosphoenolpyruvate. 2-Phospho-D-glycerate <=> Phosphoenolpyruvate + H2O (R00658, EC 4.2.1.11). Catalysed by enolase 1/2/3: eno (LL3_03536).
* Oxaloacetate => (S)-Malate. (S)-Malate + NAD+ <=> Oxaloacetate + NADH + H+ (R00342, EC 1.1.1.37). Catalysed by malate dehydrogenase: mdh (LL3_03000).
* Acetate <=> Acetyl phosphate. ATP + Acetate <=> ADP + Acetyl phosphate (R00315, EC 2.7.2.1). Catalysed by acetate kinase: ackA (LL3_03025).
* Acetyl phosphate <=> Acetyl-CoA. Acetyl-CoA + Orthophosphate <=> CoA + Acetyl phosphate (R00230, EC 2.3.1.8). Catalysed by phosphate acetyltransferase: pta (LL3_03910).
* Acetate <=> Acetyl-CoA. ATP + Acetate + CoA <=> AMP + Diphosphate + Acetyl-CoA (R00235, EC 6.2.1.1). Catalysed by acetyl-CoA synthetase: ytcI (LL3_03034), acsA (LL3_03058).
* (2R)-3-Sulfolactate => 3-Sulfopyruvate. (2R)-3-Sulfolactate + NAD+ <=> 3-Sulfopyruvate + NADH + H+ (R07136, EC 1.1.1.37). Catalysed by malate dehydrogenase: mdh.
* D-Fructose 1,6-bisphosphate => D-Fructose 6-phosphate. D-Fructose 1,6-bisphosphate + H2O <=> D-Fructose 6-phosphate + Orthophosphate (R00762, EC 3.1.3.11). Catalysed by fructose-1,6-bisphosphatase II: glpX (LL3_03857); fructose-1,6-bisphosphatase III: fbp (LL3_04147).
* L-Serine => 5,10-Methylenetetrahydromethanopterin. L-Serine + 5,6,7,8-Tetrahydromethanopterin <=> 5,10-Methylenetetrahydromethanopterin + Glycine + H2O (R09099, EC 2.1.2.1). Catalysed by glycine hydroxymethyltransferase: glyA.
* 2-Phospho-D-glycerate <=> 3-Phospho-D-glycerate (R01518, EC 5.4.2.12). Catalysed by 2,3-bisphosphoglycerate-independent phosphoglycerate mutase: pgm (LL3_03537).
* Formate => CO2. Formate + NAD+ <=> H+ + CO2 + NADH (R00519, EC 1.17.1.9). Catalysed by formate dehydrogenase major subunit: LL3_01314, yrhE (LL3_02808).
* S-(Hydroxymethyl)glutathione => S-Formylglutathione. S-(Hydroxymethyl)glutathione + NAD+ <=> S-Formylglutathione + NADH + H+ (R06983, EC 1.1.1.284). Catalysed by S-(hydroxymethyl)glutathione dehydrogenase / alcohol dehydrogenase: LL3_00311, adhB (LL3_00523).

This pathway is Methane metabolism - Bacillus amyloliquefaciens LL3.
KEGG pathway bql00680
Class: Metabolism > Energy metabolism

[Modules complete in this genome]
* Serine biosynthesis, glycerate-3P => serine (M00020)
* Formaldehyde assimilation, ribulose monophosphate pathway (M00345)
